# Cardiolipin Biosynthesis CL(18:1(9Z)/20:5(5Z,8Z,11Z,14Z,17Z)/22:5(4Z,7Z,10Z,13Z,16Z)/20:5(5Z,8Z,11Z,14Z,17Z)) (SMP0654802)

Organism: Rattus norvegicus
Category: Metabolite Pathway / Metabolic

## Summary
Cardiolipin (CL) is an important component of the inner mitochondrial membrane where it constitutes about 20% of the total lipid composition. It is essential for the optimal function of numerous enzymes that are involved in mitochondrial energy metabolism (Wikipedia). Cardiolipin biosynthesis occurs mainly in the mitochondria, but there also exists an alternative synthesis route for CDP-diacylglycerol that takes place in the endoplasmic reticulum. This second route may supplement this pathway. All membrane-localized enzymes are coloured dark green in the image. First, dihydroxyacetone phosphate (or glycerone phosphate) from glycolysis is used by the cytosolic enzyme glycerol-3-phosphate dehydrogenase [NAD(+)] to synthesize sn-glycerol 3-phosphate. Second, the mitochondrial outer membrane enzyme glycerol-3-phosphate acyltransferase esterifies an acyl-group to the sn-1 position of sn-glycerol 3-phosphate to form 1-acyl-sn-glycerol 3-phosphate (lysophosphatidic acid or LPA). Third, the enzyme 1-acyl-sn-glycerol-3-phosphate acyltransferase converts LPA into phosphatidic acid (PA or 1,2-diacyl-sn-glycerol 3-phosphate) by esterifying an acyl-group to the sn-2 position of the glycerol backbone. PA is then transferred to the inner mitochondrial membrane to continue cardiolipin synthesis. Fourth, magnesium-dependent phosphatidate cytidylyltransferase catalyzes the conversion of PA into CDP-diacylglycerol. Fifth, CDP-diacylglycerol--glycerol-3-phosphate 3-phosphatidyltransferase synthesizes phosphatidylglycerophosphate (PGP). Sixth, phosphatidylglycerophosphatase and protein-tyrosine phosphatase dephosphorylates PGP to form phosphatidylglycerol (PG). Last, cardiolipin synthase catalyzes the synthesis of cardiolipin by transferring a phosphatidyl group from a second CDP-diacylglycerol to PG. It requires a divalent metal cation cofactor.

## References
PMID 15057822, PMID 22673903, PMID 15489334, PMID 15632090